# Nitrogen cycle - Buttiauxella sp. 3AFRM03
KEGG pathway buf01310
Organism: Buttiauxella sp. 3AFRM03 (Prokaryotes > Bacteria > Enterobacteria > Buttiauxella)
Derived from the reference map by orthology, which does not show that the pathway is active here.
Class: Pathway map

Dissimilatory nitrate reduction, nitrate => ammonia (module M00530, complete in this genome)
1. Nitrate => Nitrite. Nitrite + Acceptor + H2O <=> Nitrate + Reduced acceptor (R00798, EC 1.7.99.-). Catalysed by nitrate reductase / nitrite oxidoreductase, alpha subunit: D8682_25980; nitrate reductase / nitrite oxidoreductase, beta subunit: narH (D8682_25985); nitrate reductase gamma subunit: narI (D8682_25995); nitrate reductase (cytochrome): napA (D8682_21810); nitrate reductase (cytochrome), electron transfer subunit: D8682_21815. Alternatively: Nitrate + Hydroquinone <=> Nitrite + Quinone + H2O (R09497, EC 1.7.5.1). Catalysed by nitrate reductase / nitrite oxidoreductase, alpha subunit: D8682_25980; nitrate reductase / nitrite oxidoreductase, beta subunit: narH; nitrate reductase gamma subunit: narI. Alternatively: 2 Ferrocytochrome + Nitrate <=> 2 Ferricytochrome + Nitrite + H2O (R03071, EC 1.9.6.1). Catalysed by nitrate reductase (cytochrome): napA.
2. Nitrite => Ammonia. Ammonia + 3 NAD+ + 2 H2O <=> Nitrite + 3 NADH + 3 H+ (R00787, EC 1.7.1.15). Catalysed by nitrite reductase (NADH) large subunit: D8682_17180; nitrite reductase (NADH) small subunit: nirD (D8682_17175).

Modules complete in this genome
* Dissimilatory nitrate reduction, nitrate => ammonia (M00530)
